UTI89 (AuReMe/MeneVal): fatty acid elongation -- saturated
Organism: an organism or community that the file does not name
5 reactions and 7 genes.

1. 3-hydroxydecanoyl-[acyl-carrier-protein] dehydratase (3-HYDROXYDECANOYL-ACP-DEHYDR-RXN)
   a (3R)-3-hydroxyacyl-[acyl-carrier protein] => H2O + a trans-2-enoyl-[acyl-carrier protein]  (cytosol)
   Genes: (UTI89_C1019) or (UTI89_C0195)

2. enoyl-[acyl-carrier-protein] reductase (NADH) (ENOYL-ACP-REDUCT-NADH-RXN)
   a trans-2-enoyl-[acyl-carrier protein] + NADH + H+ => a 2,3,4-saturated fatty acyl-[acp] + NAD+  (cytosol)
   Genes: UTI89_C1561

3. bifunctional beta-ketoacyl-ACP synthase I/malonyl-ACP decarboxylase (3-OXOACYL-ACP-SYNTH-RXN)
   a 2,3,4-saturated fatty acyl-[acp] + a malonyl-[acp] + H+ => a 3-oxoacyl-[acp] + CO2 + a soluble [acyl-carrier protein]  (cytosol)
   Genes: (UTI89_C1216) or (UTI89_C1221) or (UTI89_C2608)

4. 3-oxoacyl-[acyl-carrier-protein] reductase (3-OXOACYL-ACP-REDUCT-RXN)
   a 3-oxoacyl-[acp] + NADPH + H+ => a (3R)-3-hydroxyacyl-[acyl-carrier protein] + NADP+  (cytosol)
   Genes: UTI89_C1218

5. 2,3,4-saturated fatty acyl-[acp] dehydrogenase (ENOYL-ACP-REDUCT-NADPH-RXN)
   NADPH + a trans-2-enoyl-[acyl-carrier protein] + H+ => a 2,3,4-saturated fatty acyl-[acp] + NADP+  (cytosol)
   Genes: UTI89_C1561